One subsystem of Model Exported from COBRA Toolbox (hongzhonglu/yeast_GEM_multi_omics_analysis), a genome-scale metabolic model of Saccharomyces cerevisiae S288C: 19 reactions and 20 genes.

- CMP + H2O → cytidine + phosphate in the cytoplasm. 5'-nucleotidase (CMP), encoded by PHM8 or SDT1.
- H2O + UMP → phosphate + uridine in the cytoplasm. 5'-nucleotidase (UMP), encoded by PHM8 or SDT1.
- H2O + NAD → AMP + 2 H+ + NMN in the cytoplasm. NAD diphosphatase, encoded by NPY1.
- H2O + NAD → ADP-ribose + H+ + nicotinamide in the cytoplasm. NAD nucleosidase nuclear, encoded by SIR2 or HST4 or HST1 or HST3 or HST2.
- ATP + deamido-NAD(+) + H2O + L-glutamine ⇌ AMP + diphosphate + H+ + L-glutamate + NAD in the cytoplasm. NAD synthase, encoded by QNS1.
- ATP + NADH → ADP + H+ + NADPH in the cytoplasm. NADH kinase, encoded by YEF1 or UTR1.
- ATP + H+ + nicotinate + PRPP → ADP + diphosphate + nicotinic acid D-ribonucleotide + phosphate in the cytoplasm. NAPRtase, encoded by NPT1.
- ATP + H+ + NMN → diphosphate + NAD in the cytoplasm. nicotinamide-nucleotide adenylyltransferase, encoded by NMA2 or NMA1.
- 2 H+ + PRPP + quinolinate → CO2 + diphosphate + nicotinic acid D-ribonucleotide in the cytoplasm. nicotinate-nucleotide diphosphorylase (carboxylating), encoded by BNA6.
- ATP + H+ + nicotinic acid D-ribonucleotide → deamido-NAD(+) + diphosphate in the cytoplasm. nicotinate-nucleotide adenylyltransferase, encoded by NMA2 or NMA1.
- ATP + deamido-NAD(+) + H2O + L-glutamine → AMP + diphosphate + H+ + L-glutamate + NAD in the cytoplasm. NAD synthase, encoded by QNS1.
- 2 H+ + PRPP + quinolinate → CO2 + diphosphate + nicotinic acid D-ribonucleotide in the cytoplasm. nicotinate-nucleotide diphosphorylase (carboxylating), encoded by BNA6.
- nicotinamide riboside + phosphate → alpha-D-ribose 1-phosphate(2-) + H+ + nicotinamide in the cytoplasm. purine-nucleoside phosphorylase, encoded by PNP1.
- H2O + nicotinamide → ammonium + nicotinate in the cytoplasm. nicotinamidase, encoded by PNC1.
- ATP + H+ + nicotinate + PRPP → ADP + diphosphate + nicotinic acid D-ribonucleotide + phosphate in the cytoplasm. NAPRtase, encoded by NPT1.
- nicotinamide + S-adenosyl-L-methionine → 1-methylnicotinamide + S-adenosyl-L-homocysteine in the cytoplasm. nicotinamide N-methyltransferase, encoded by NNT1.
- ATP + nicotinamide riboside → ADP + H+ + NMN in the cytoplasm. ribosylnicotinamide kinase, encoded by NRK1.
- ATP + H+ + NMN → diphosphate + NAD in the cytoplasm. nicotinamide-nucleotide adenylyltransferase, encoded by POF1 or NMA1.
- H2O + deamido-NAD(+) → AMP + 2 H+ + nicotinic acid D-ribonucleotide in the cytoplasm. deamino-NAD diphosphatase, encoded by NPY1. New rxns from databases curation (PR #304)

Subsystem: Nicotinate and nicotinamide metabolism